Cardiolipin Biosynthesis CL(14:1(9Z)/16:0/16:1(11Z)/26:0) (SMP0010163, PW011021)

Organism: Saccharomyces cerevisiae
Category: Metabolic

Description
The biosynthesis of cardiolipin (CL) begins in the endoplasmic reticulum. Glycerone phosphate interacts with an NADPH resulting in the release of NADP and glycerol 3-phosphate. Glycerol 3-phosphate reacts with glycerol-3-phosphate O-acyltransferase resulting in the release of 1-acyl-sn-glycerol 3-phosphate (lysophosphatidic acid or LysoPA). The resulting compound reacts with an acyl-CoA via lysophosphatidate acyltransferase, resulting in the release of a phosphatidic acid (PA or 1,2-diacyl-sn-glycerol 3-phosphate). Phosphatidic acid is transported to the mitochondrial outer membrane. Once in, it gets transported into the mitochondrial inner membrane. The phosphatidic acid reacts with cytidine triphosphate through a phosphatidate cytidyltransferase resulting in the release of a CDP-diacylglycerol (CDP-DG). The resulting compound reacts with a glycerol 3-phosphate through a CDP-diacylglycerol-glycerol-3-phosphate 3-phosphatidyltransferase resulting in the release of cytidine monophosphate and phosphatidylglycerophosphate (PGP). PGP reacts with phosphatidylglycerophosphatase GEP4 resulting in the release of phosphatidylglycerol (PG). PG reacts with a CDP-DG through a cardiolipin synthase resulting in the release of CL and cytidine monophosphate. Cardiolipin remodelling begins with the removal of an acyl chain to form 1-monolysocardiolipin (1-MLCL) via the lipase Cld1p. This is followed by the enzyme Taz1p transferring an acyl chain from a phospholipid (e.g. phosphatidylcholine) to reform cardiolipin.

Reactions and transport
1. Hydrogen Ion + Glycerone phosphate + NADPH => NADP + Glycerol 3-phosphate
2. (2E)-Hexadecenoyl-CoA + Glycerol 3-phosphate => Coenzyme A + 1-palmitoylglycerol 3-phosphate; catalyst: Glycerol-3-phosphate O-acyltransferase (GPT2, SCT1)
3. Palmityl-CoA + 1-palmitoylglycerol 3-phosphate => Coenzyme A + PA(14:1(9Z)/16:0); catalyst: oleoyl-CoA: lysophosphatidate acyltransferase (LOA1, ALE1, TGL4, SLC1, TGL5)
4. Transport: PA(14:1(9Z)/16:0) [Mitochondrial Outer Membrane] => PA(14:1(9Z)/16:0) [Inner Membrane]; transporter: Ups1/Mdm35p heterodimer (UPS1, MDM35)
5. Transport: PA(14:1(9Z)/16:0) [Endoplasmic Reticulum] => PA(14:1(9Z)/16:0) [Mitochondrial Outer Membrane]; transporter: ERMES COMPLEX (MMM1, MDM12, MDM10, MDM34)
6. Cytidine triphosphate + Hydrogen Ion + PA(14:1(9Z)/16:0) => Pyrophosphate + CDP-DG(14:1(9Z)/16:0); catalyst: Phosphatidate cytidylyltransferase (CDS1, TAM41); EC 2.7.7.41
7. CDP-DG(14:1(9Z)/16:0) + Glycerol 3-phosphate => Cytidine monophosphate + PGP(14:1(9Z)/16:0) + Hydrogen Ion; catalyst: CDP-diacylglycerol--glycerol-3-phosphate 3-phosphatidyltransferase (PGS1); EC 2.7.8.5
8. Water + PGP(14:1(9Z)/16:0) => PG(14:1(9Z)/16:0) + Phosphate; catalyst: Phosphatidylglycerophosphatase GEP4, mitochondrial (GEP4); EC 3.1.3.27
9. CDP-DG(16:1(11Z)/26:0) + PG(14:1(9Z)/16:0) => Cytidine monophosphate + Hydrogen Ion + CL(14:1(9Z)/16:0/16:1(11Z)/26:0); catalyst: Cardiolipin synthase (CMP-forming) (CRD1); EC 2.7.8.41
10. CL(14:1(9Z)/16:0/16:1(11Z)/26:0) => CL(14:1(9Z)/16:0/16:1(11Z)/26:0) (the change is not specified)
11. CL(14:1(9Z)/16:0/16:1(11Z)/26:0) => 1-MLCL(0:0/16:0/16:0/16:0); catalyst: lipase Cldp1 (CENPK1137D_3078)
12. 1-MLCL(0:0/16:0/16:0/16:0) => 2-MLCL(16:0/16:0/16:0/0:0)
13. 2-MLCL(16:0/16:0/16:0/0:0) => 2-MLCL(16:0/16:0/16:0/0:0) (the change is not specified)
14. 2-MLCL(16:0/16:0/16:0/0:0) => CL(14:1(9Z)/16:0/16:1(11Z)/26:0); catalyst: transacylase Taz1p (CENPK1137D_1833)

Proteins
Glycerol-3-phosphate O-acyltransferase 2 (GPT2, P36148); Glycerol-3-phosphate O-acyltransferase 1 (SCT1, P32784); acyl-CoA:lyso-phospholipid acyltransferase (ALE1, Q08548); Probable 1-acyl-sn-glycerol-3-phosphate acyltransferase (SLC1, P33333); Lipase 4 (TGL4, P36165); Lysophosphatidic acid:oleoyl-CoA acyltransferase 1 (LOA1, Q06508); Lipase 5 (TGL5, Q12043); CDP-diacylglycerol--glycerol-3-phosphate 3-phosphatidyltransferase (PGS1, P25578); Phosphatidate cytidylyltransferase, mitochondrial (TAM41, P53230); Phosphatidylglycerophosphatase GEP4, mitochondrial (GEP4, P38812); Protein UPS1, mitochondrial (UPS1, Q05776); Mitochondrial distribution and morphology protein 34 (MDM34, P53083); Phosphatidate cytidylyltransferase (CDS1, P38221); Mitochondrial distribution and morphology protein 35 (MDM35, O60200); Maintenance of mitochondrial morphology protein 1 (MMM1, P41800); Mitochondrial distribution and morphology protein 10 (MDM10, P18409); Mitochondrial distribution and morphology protein 12 (MDM12, Q92328); Cardiolipin synthase (CMP-forming) (CRD1, Q07560); lipase Cldp1 (CENPK1137D_3078, N1P9W4); transacylase Taz1p (CENPK1137D_1833, N1NWI7)

Metabolites
(2E)-Hexadecenoyl-CoA; 1-MLCL(0:0/16:0/16:0/16:0); 1-palmitoylglycerol 3-phosphate; 2-MLCL(16:0/16:0/16:0/0:0); CDP-DG(14:1(9Z)/16:0); CDP-DG(16:1(11Z)/26:0); CL(14:1(9Z)/16:0/16:1(11Z)/26:0); Coenzyme A; Cytidine monophosphate; Cytidine triphosphate; Glycerol 3-phosphate; Glycerone phosphate; Hydrogen Ion; NADP; NADPH; PA(14:1(9Z)/16:0); PG(14:1(9Z)/16:0); PGP(14:1(9Z)/16:0); Palmityl-CoA; Phosphate; Pyrophosphate; Water